Pathway: Biosynthesis of cofactors - Streptomyces yangpuensis (part 1 of 2)
KEGG pathway syan01240
Organism: Streptomyces yangpuensis (Prokaryotes > Bacteria > Actinomycetota > Streptomyces)
Derived from the reference map by orthology, which does not show that the pathway is active here.
Class: Pathway map

Cobalamin biosynthesis, cobyrinate a,c-diamide => cobalamin (module M00122, complete in this genome):
Step 1: Cob(II)yrinate a,c diamide => Adenosyl cobyrinate a,c diamide. 2 ATP + 2 Cob(II)yrinate a,c diamide + [Reduced NADPH---hemoprotein reductase] <=> 2 Triphosphate + 2 Adenosyl cobyrinate a,c diamide + [Oxidized NADPH---hemoprotein reductase] (R12184, EC 2.5.1.17). Catalysed by cob(I)alamin adenosyltransferase: NRK68_23545; cob(I)alamin adenosyltransferase: cobO (NRK68_08365).
Step 2: Adenosyl cobyrinate a,c diamide => Adenosyl cobyrinate hexaamide. Adenosyl cobyrinate a,c diamide + 4 L-Glutamine + 4 ATP + 4 H2O <=> Adenosyl cobyrinate hexaamide + 4 L-Glutamate + 4 Orthophosphate + 4 ADP (R05225, EC 6.3.5.10). Catalysed by adenosylcobyric acid synthase: NRK68_08355.
Step 3: Adenosyl cobyrinate hexaamide => Adenosyl cobinamide. ATP + Adenosyl cobyrinate hexaamide + (R)-1-Aminopropan-2-ol <=> ADP + Orthophosphate + Adenosyl cobinamide (R07302, EC 6.3.1.10). Catalysed by adenosylcobinamide-phosphate synthase: NRK68_08350.
Step 4: Adenosyl cobinamide => Adenosyl cobinamide phosphate. Adenosyl cobinamide + ATP <=> Adenosyl cobinamide phosphate + ADP (R05221, EC 2.7.1.156). Catalysed by adenosylcobinamide kinase / adenosylcobinamide-phosphate guanylyltransferase: NRK68_09880. Alternatively: Adenosyl cobinamide + GTP <=> Adenosyl cobinamide phosphate + GDP (R06558, EC 2.7.1.156). Catalysed by adenosylcobinamide kinase / adenosylcobinamide-phosphate guanylyltransferase: NRK68_09880.
- Alternative to steps 3-4: Adenosyl cobyrinate hexaamide => Adenosyl cobinamide phosphate. Adenosyl cobyrinate hexaamide + D-1-Aminopropan-2-ol O-phosphate + ATP <=> Adenosyl cobinamide phosphate + ADP + Orthophosphate (R06529, EC 6.3.1.10). Catalysed by adenosylcobinamide-phosphate synthase: NRK68_08350.
Step 5: Adenosyl cobinamide phosphate => Adenosine-GDP-cobinamide. Adenosyl cobinamide phosphate + GTP <=> Adenosine-GDP-cobinamide + Diphosphate (R05222, EC 2.7.7.62). Catalysed by adenosylcobinamide kinase / adenosylcobinamide-phosphate guanylyltransferase: NRK68_09880.
Step 6: New starting compound: Dimethylbenzimidazole => N1-(5-Phospho-alpha-D-ribosyl)-5,6-dimethylbenzimidazole. Nicotinate D-ribonucleotide + Dimethylbenzimidazole <=> Nicotinate + N1-(5-Phospho-alpha-D-ribosyl)-5,6-dimethylbenzimidazole + H+ (R04148, EC 2.4.2.21). Catalysed by nicotinate-nucleotide--dimethylbenzimidazole phosphoribosyltransferase: cobT (NRK68_06905), cobT (NRK68_09885).
Step 7: N1-(5-Phospho-alpha-D-ribosyl)-5,6-dimethylbenzimidazole => alpha-Ribazole. N1-(5-Phospho-alpha-D-ribosyl)-5,6-dimethylbenzimidazole + H2O <=> alpha-Ribazole + Orthophosphate (R04594, EC 3.1.3.73). Catalysed by ribonuclease H / adenosylcobalamin/alpha-ribazole phosphatase: NRK68_10495.
Step 8: Adenosine-GDP-cobinamide + alpha-Ribazole => Cobamide coenzyme. Cobamide coenzyme + GMP <=> Adenosine-GDP-cobinamide + alpha-Ribazole (R05223, EC 2.7.8.26). Catalysed by adenosylcobinamide-GDP ribazoletransferase: cobS (NRK68_09845).

Riboflavin biosynthesis, plants and bacteria, GTP => riboflavin/FMN/FAD (module M00125, complete in this genome):
Step 1: GTP => 2,5-Diamino-6-(5-phospho-D-ribosylamino)pyrimidin-4(3H)-one. GTP + 4 H2O <=> Formate + 2,5-Diamino-6-(5-phospho-D-ribosylamino)pyrimidin-4(3H)-one + 2 Orthophosphate (R00425, EC 3.5.4.25). Catalysed by 3,4-dihydroxy 2-butanone 4-phosphate synthase / GTP cyclohydrolase II: NRK68_06130.
Step 2: 2,5-Diamino-6-(5-phospho-D-ribosylamino)pyrimidin-4(3H)-one => 5-Amino-6-(5'-phosphoribosylamino)uracil. 2,5-Diamino-6-(5-phospho-D-ribosylamino)pyrimidin-4(3H)-one + H2O <=> 5-Amino-6-(5'-phosphoribosylamino)uracil + Ammonia (R03459, EC 3.5.4.26). Catalysed by diaminohydroxyphosphoribosylaminopyrimidine deaminase / 5-amino-6-(5-phosphoribosylamino)uracil reductase: ribD (NRK68_06145).
Step 3: 5-Amino-6-(5'-phosphoribosylamino)uracil => 5-Amino-6-(5'-phospho-D-ribitylamino)uracil. 5-Amino-6-(5'-phospho-D-ribitylamino)uracil + NADP+ <=> 5-Amino-6-(5'-phosphoribosylamino)uracil + NADPH + H+ (R03458, EC 1.1.1.193). Catalysed by diaminohydroxyphosphoribosylaminopyrimidine deaminase / 5-amino-6-(5-phosphoribosylamino)uracil reductase: ribD.
Step 4: 5-Amino-6-(5'-phospho-D-ribitylamino)uracil => 5-Amino-6-(1-D-ribitylamino)uracil. 5-Amino-6-(5'-phospho-D-ribitylamino)uracil + H2O <=> 5-Amino-6-(1-D-ribitylamino)uracil + Orthophosphate (R07280, EC 3.1.3.104). Catalysed by FMN hydrolase / 5-amino-6-(5-phospho-D-ribitylamino)uracil phosphatase: NRK68_23090.
Step 5: New starting compound: D-Ribulose 5-phosphate => L-3,4-Dihydroxybutan-2-one 4-phosphate. D-Ribulose 5-phosphate <=> L-3,4-Dihydroxybutan-2-one 4-phosphate + Formate (R07281, EC 4.1.99.12). Catalysed by 3,4-dihydroxy 2-butanone 4-phosphate synthase / GTP cyclohydrolase II: NRK68_06130.
Step 6: 5-Amino-6-(1-D-ribitylamino)uracil + L-3,4-Dihydroxybutan-2-one 4-phosphate => 6,7-Dimethyl-8-(D-ribityl)lumazine. 5-Amino-6-(1-D-ribitylamino)uracil + L-3,4-Dihydroxybutan-2-one 4-phosphate <=> 6,7-Dimethyl-8-(D-ribityl)lumazine + 2 H2O + Orthophosphate (R04457, EC 2.5.1.78). Catalysed by 6,7-dimethyl-8-ribityllumazine synthase: ribH (NRK68_06125).
Step 7: 6,7-Dimethyl-8-(D-ribityl)lumazine => Riboflavin. 2 6,7-Dimethyl-8-(D-ribityl)lumazine <=> Riboflavin + 5-Amino-6-(1-D-ribitylamino)uracil (R00066, EC 2.5.1.9). Catalysed by riboflavin synthase: NRK68_06140.
Step 8: Riboflavin => FMN. ATP + Riboflavin <=> ADP + FMN (R00549, EC 2.7.1.26). Catalysed by riboflavin kinase / FMN adenylyltransferase: NRK68_25145.
Step 9: FMN => FAD. ATP + FMN <=> Diphosphate + FAD (R00161, EC 2.7.7.2). Catalysed by riboflavin kinase / FMN adenylyltransferase: NRK68_25145.

Heme biosynthesis, bacteria, glutamyl-tRNA => coproporphyrin III => heme (module M00926, complete in this genome):
Step 1: L-Glutamyl-tRNA(Glu) => (S)-4-Amino-5-oxopentanoate. L-Glutamyl-tRNA(Glu) + NADPH + H+ <=> (S)-4-Amino-5-oxopentanoate + tRNA(Glu) + NADP+ (R04109, EC 1.2.1.70). Catalysed by glutamyl-tRNA reductase: NRK68_19130.
Step 2: (S)-4-Amino-5-oxopentanoate => 5-Aminolevulinate. 5-Aminolevulinate <=> (S)-4-Amino-5-oxopentanoate (R02272, EC 5.4.3.8). Catalysed by glutamate-1-semialdehyde 2,1-aminomutase: hemL (NRK68_19435).
Step 3: 5-Aminolevulinate => Porphobilinogen. 2 5-Aminolevulinate <=> Porphobilinogen + 2 H2O (R00036, EC 4.2.1.24). Catalysed by porphobilinogen synthase: hemB (NRK68_19170).
Step 4: Porphobilinogen => Hydroxymethylbilane. 4 Porphobilinogen + H2O <=> Hydroxymethylbilane + 4 Ammonia (R00084, EC 2.5.1.61). Catalysed by hydroxymethylbilane synthase: hemC (NRK68_19135).
Step 5: Hydroxymethylbilane => Uroporphyrinogen III. Hydroxymethylbilane <=> Uroporphyrinogen III + H2O (R03165, EC 4.2.1.75). Catalysed by uroporphyrinogen-III synthase: NRK68_13095; uroporphyrinogen III methyltransferase / synthase: NRK68_19140.
Step 6: Uroporphyrinogen III => Coproporphyrinogen III. Uroporphyrinogen III <=> Coproporphyrinogen III + 4 CO2 (R03197, EC 4.1.1.37). Catalysed by uroporphyrinogen decarboxylase: hemE (NRK68_26715).
Step 7: Coproporphyrinogen III => Coproporphyrin III. Coproporphyrinogen III + 3 Oxygen <=> Coproporphyrin III + 3 Hydrogen peroxide (R04178, EC 1.3.3.15). Catalysed by protoporphyrinogen/coproporphyrinogen III oxidase: hemG (NRK68_26730).
Step 8: Coproporphyrin III => Fe-coproporphyrin III. Fe-coproporphyrin III + 2 H+ <=> Coproporphyrin III + Fe2+ (R11329, EC 4.99.1.9). Catalysed by protoporphyrin/coproporphyrin ferrochelatase: NRK68_25900.
Step 9: Fe-coproporphyrin III => Heme. Fe-coproporphyrin III + 2 Hydrogen peroxide <=> Heme + 2 CO2 + 4 H2O (R11522, EC 1.3.98.5). Catalysed by hydrogen peroxide-dependent heme synthase: NRK68_26735.

Siroheme biosynthesis, glutamyl-tRNA => siroheme (module M00846, complete in this genome):
Step 1: L-Glutamyl-tRNA(Glu) => (S)-4-Amino-5-oxopentanoate. Reaction R04109 (NRK68_19130), as in step 1 of module M00926.
Step 2: (S)-4-Amino-5-oxopentanoate => 5-Aminolevulinate. Reaction R02272 (hemL), as in step 2 of module M00926.
Step 3: 5-Aminolevulinate => Porphobilinogen. Reaction R00036 (hemB), as in step 3 of module M00926.
Step 4: Porphobilinogen => Hydroxymethylbilane. Reaction R00084 (hemC), as in step 4 of module M00926.
Step 5: Hydroxymethylbilane => Uroporphyrinogen III. Reaction R03165 (NRK68_13095, NRK68_19140), as in step 5 of module M00926.
Step 6: Uroporphyrinogen III => Precorrin 2. 2 S-Adenosyl-L-methionine + Uroporphyrinogen III <=> 2 S-Adenosyl-L-homocysteine + Precorrin 2 (R03194, EC 2.1.1.107). Catalysed by uroporphyrin-III C-methyltransferase / precorrin-2 dehydrogenase / sirohydrochlorin ferrochelatase: cobA (NRK68_06900); uroporphyrinogen III methyltransferase / synthase: NRK68_19140.
Step 7: Precorrin 2 => Sirohydrochlorin. Precorrin 2 + NAD+ <=> Sirohydrochlorin + NADH + H+ (R03947, EC 1.3.1.76). Catalysed by uroporphyrin-III C-methyltransferase / precorrin-2 dehydrogenase / sirohydrochlorin ferrochelatase: cobA.
Step 8: Sirohydrochlorin => Siroheme. Siroheme + 2 H+ <=> Fe2+ + Sirohydrochlorin (R02864, EC 4.99.1.4). Catalysed by uroporphyrin-III C-methyltransferase / precorrin-2 dehydrogenase / sirohydrochlorin ferrochelatase: cobA.

NAD biosynthesis, aspartate => quinolinate => NAD (module M00115, complete in this genome):
Step 1: L-Aspartate => Iminoaspartate. L-Aspartate + Oxygen <=> Iminoaspartate + Hydrogen peroxide (R00481, EC 1.4.3.16). Catalysed by L-aspartate oxidase: NRK68_18865.
Step 2: Iminoaspartate => Quinolinate. Quinolinate + 2 H2O + Orthophosphate <=> Iminoaspartate + Glycerone phosphate (R04292, EC 2.5.1.72). Catalysed by quinolinate synthase: nadA (NRK68_09825).
Step 3: Quinolinate => Nicotinate D-ribonucleotide. Nicotinate D-ribonucleotide + Diphosphate + CO2 <=> Quinolinate + 5-Phospho-alpha-D-ribose 1-diphosphate (R03348, EC 2.4.2.19). Catalysed by nicotinate-nucleotide pyrophosphorylase (carboxylating): nadC (NRK68_18860).
Step 4: Nicotinate D-ribonucleotide => Deamino-NAD+. ATP + Nicotinate D-ribonucleotide <=> Diphosphate + Deamino-NAD+ (R03005, EC 2.7.7.18). Catalysed by nicotinate-nucleotide adenylyltransferase: nadD (NRK68_11605).
Step 5: Deamino-NAD+ => NAD+. ATP + Deamino-NAD+ + Ammonia <=> AMP + Diphosphate + NAD+ (R00189, EC 6.3.1.5). Catalysed by NAD+ synthase: nadE (NRK68_01610). Alternatively: ATP + Deamino-NAD+ + L-Glutamine + H2O <=> AMP + Diphosphate + NAD+ + L-Glutamate (R00257, EC 6.3.5.1). Catalysed by NAD+ synthase (glutamine-hydrolysing): NRK68_10310.

Menaquinone biosynthesis, futalosine pathway (module M00930, complete in this genome):
Step 1: Chorismate => 3-[(1-Carboxyvinyl)oxy]benzoate. Chorismate <=> 3-[(1-Carboxyvinyl)oxy]benzoate + H2O (R10666, EC 4.2.1.151). Catalysed by chorismate dehydratase: NRK68_19640.
Step 2: 3-[(1-Carboxyvinyl)oxy]benzoate => 6-Amino-6-deoxyfutalosine. S-Adenosyl-L-methionine + 3-[(1-Carboxyvinyl)oxy]benzoate + H2O <=> 6-Amino-6-deoxyfutalosine + L-Methionine + HCO3- (R10667, EC 2.5.1.120). Catalysed by aminodeoxyfutalosine synthase: mqnE (NRK68_19535).
Step 3: 6-Amino-6-deoxyfutalosine => Futalosine. 6-Amino-6-deoxyfutalosine + H2O <=> Futalosine + Ammonia (R10695, EC 3.5.4.40). Catalysed by aminodeoxyfutalosine deaminase: NRK68_24965.
Step 4: Futalosine => Dehypoxanthine futalosine. Futalosine + H2O <=> Dehypoxanthine futalosine + Hypoxanthine (R08587, EC 3.2.2.26). Catalysed by futalosine hydrolase: NRK68_15095.
Step 5: Dehypoxanthine futalosine => Cyclic dehypoxanthine futalosine. Dehypoxanthine futalosine + S-Adenosyl-L-methionine <=> Cyclic dehypoxanthine futalosine + 5'-Deoxyadenosine + L-Methionine (R08588, EC 1.21.98.1). Catalysed by cyclic dehypoxanthinyl futalosine synthase: mqnC (NRK68_19650).
Step 6: Cyclic dehypoxanthine futalosine => 1,4-Dihydroxy-6-naphthoate. Cyclic dehypoxanthine futalosine <=> 1,4-Dihydroxy-6-naphthoate + Glycerone (R08589, EC 4.1.99.29). Catalysed by 5,8-dihydroxy-2-naphthoate synthase: NRK68_15100.

Pyrimidine ribonucleotide biosynthesis, UMP => UDP/UTP,CDP/CTP (module M00052, complete in this genome):
Step 1: UMP <=> UDP. ATP + UMP <=> ADP + UDP (R00158, EC 2.7.4.22). Catalysed by uridylate kinase: pyrH (NRK68_24850).
Step 2: UDP <=> UTP. ATP + UDP <=> ADP + UTP (R00156, EC 2.7.4.6). Catalysed by nucleoside-diphosphate kinase: ndk (NRK68_11760).
Step 3: UTP => CTP. ATP + UTP + Ammonia <=> ADP + Orthophosphate + CTP (R00571, EC 6.3.4.2). Catalysed by CTP synthase: NRK68_07935. Alternatively: ATP + UTP + L-Glutamine + H2O <=> ADP + Orthophosphate + CTP + L-Glutamate (R00573, EC 6.3.4.2). Catalysed by CTP synthase: NRK68_07935.
Step 4: CTP <=> CDP. ATP + CDP <=> ADP + CTP (R00570, EC 2.7.4.6). Catalysed by nucleoside-diphosphate kinase: ndk.

Pantothenate biosynthesis, valine/L-aspartate => pantothenate (module M00119, complete in this genome):
Step 1: L-Valine <=> 3-Methyl-2-oxobutanoic acid. L-Valine + 2-Oxoglutarate <=> 3-Methyl-2-oxobutanoic acid + L-Glutamate (R01214, EC 2.6.1.42). Catalysed by branched-chain amino acid aminotransferase: NRK68_06850, NRK68_24265.
Step 2: 3-Methyl-2-oxobutanoic acid => 2-Dehydropantoate. 5,10-Methylenetetrahydrofolate + 3-Methyl-2-oxobutanoic acid + H2O <=> Tetrahydrofolate + 2-Dehydropantoate (R01226, EC 2.1.2.11). Catalysed by 3-methyl-2-oxobutanoate hydroxymethyltransferase: panB (NRK68_10320).
Step 3: 2-Dehydropantoate => (R)-Pantoate. (R)-Pantoate + NADP+ <=> 2-Dehydropantoate + NADPH + H+ (R02472, EC 1.1.1.169). Catalysed by 2-dehydropantoate 2-reductase: NRK68_27010.
Step 4: New starting compound: L-Aspartate => beta-Alanine. L-Aspartate <=> beta-Alanine + CO2 (R00489, EC 4.1.1.11). Catalysed by aspartate 1-decarboxylase: NRK68_29810.
Step 5: (R)-Pantoate + beta-Alanine => Pantothenate. ATP + (R)-Pantoate + beta-Alanine <=> AMP + Diphosphate + Pantothenate (R02473, EC 6.3.2.1). Catalysed by pantoate--beta-alanine ligase: panC (NRK68_18870).

Biotin biosynthesis, pimeloyl-ACP/CoA => biotin (module M00123, complete in this genome):
Step 1: Pimeloyl-[acyl-carrier protein] => 8-Amino-7-oxononanoate. Pimeloyl-[acyl-carrier protein] + L-Alanine <=> 8-Amino-7-oxononanoate + Acyl-carrier protein + CO2 (R10124, EC 2.3.1.47). Catalysed by 8-amino-7-oxononanoate synthase: NRK68_05400.
Step 2: New starting compound: Pimeloyl-CoA => 8-Amino-7-oxononanoate. Pimeloyl-CoA + L-Alanine <=> 8-Amino-7-oxononanoate + CoA + CO2 (R03210, EC 2.3.1.47). Catalysed by 8-amino-7-oxononanoate synthase: NRK68_05400.
Step 3: 8-Amino-7-oxononanoate => 7,8-Diaminononanoate. S-Adenosyl-L-methionine + 8-Amino-7-oxononanoate <=> S-Adenosyl-4-methylthio-2-oxobutanoate + 7,8-Diaminononanoate (R03231, EC 2.6.1.62). Catalysed by adenosylmethionine---8-amino-7-oxononanoate aminotransferase: NRK68_05410.
Step 4: 7,8-Diaminononanoate => Dethiobiotin. ATP + 7,8-Diaminononanoate + CO2 <=> ADP + Orthophosphate + Dethiobiotin (R03182, EC 6.3.3.3). Catalysed by dethiobiotin synthetase: bioD (NRK68_05415).
Step 5: Dethiobiotin => Biotin. Dethiobiotin + Sulfur donor + 2 S-Adenosyl-L-methionine + 2 e- + 2 H+ <=> Biotin + 2 L-Methionine + 2 5'-Deoxyadenosine (R01078, EC 2.8.1.6). Catalysed by biotin synthase: bioB (NRK68_05405).

Adenine ribonucleotide biosynthesis, IMP => ADP,ATP (module M00049, complete in this genome):
Step 1: IMP => N6-(1,2-Dicarboxyethyl)-AMP. GTP + IMP + L-Aspartate <=> GDP + Orthophosphate + N6-(1,2-Dicarboxyethyl)-AMP (R01135, EC 6.3.4.4). Catalysed by adenylosuccinate synthase: NRK68_18070.
Step 2: N6-(1,2-Dicarboxyethyl)-AMP => AMP. N6-(1,2-Dicarboxyethyl)-AMP <=> Fumarate + AMP (R01083, EC 4.3.2.2). Catalysed by adenylosuccinate lyase: purB (NRK68_05440).
Step 3: AMP => ADP. ATP + AMP <=> 2 ADP (R00127, EC 2.7.4.3). Catalysed by adenylate kinase: NRK68_20285.
Step 4: ADP => ATP. ATP + NDP <=> ADP + Nucleoside triphosphate (R00331, EC 2.7.4.6). Catalysed by nucleoside-diphosphate kinase: ndk.

Lipoic acid biosynthesis, plants and bacteria, octanoyl-ACP => dihydrolipoyl-E2/H (module M00881, complete in this genome):
Step 1: Octanoyl-[acp] => [Lipoyl-carrier protein E2]-N6-octanoyl-L-lysine. Octanoyl-[acp] + Lipoyl-carrier protein E2 <=> [Lipoyl-carrier protein E2]-N6-octanoyl-L-lysine + Acyl-carrier protein (R12427, EC 2.3.1.181). Catalysed by lipoyl(octanoyl) transferase: lipB (NRK68_10000).
Step 2: [Lipoyl-carrier protein E2]-N6-octanoyl-L-lysine => Enzyme N6-(dihydrolipoyl)lysine. [Lipoyl-carrier protein E2]-N6-octanoyl-L-lysine + [Fe-S] cluster scaffold protein carrying a [4Fe-4S]2+ cluster + 2 S-Adenosyl-L-methionine + 2 Reduced [2Fe-2S] ferredoxin + 8 H+ <=> Enzyme N6-(dihydrolipoyl)lysine + [Fe-S] cluster scaffold protein + 2 Hydrogen sulfide + 4 Fe2+ + 2 L-Methionine + 2 5'-Deoxyadenosine + 2 Oxidized [2Fe-2S] ferredoxin (R12423, EC 2.8.1.8). Catalysed by lipoyl synthase: lipA (NRK68_09995).
Step 3: From the substrate of step 1: Octanoyl-[acp] => [Glycine cleavage system H]-N6-octanoyl-L-lysine. Octanoyl-[acp] + Glycine cleavage system H <=> [Glycine cleavage system H]-N6-octanoyl-L-lysine + Acyl-carrier protein (R12428, EC 2.3.1.181). Catalysed by lipoyl(octanoyl) transferase: lipB.
Step 4: [Glycine cleavage system H]-N6-octanoyl-L-lysine => Dihydrolipoylprotein. [Glycine cleavage system H]-N6-octanoyl-L-lysine + [Fe-S] cluster scaffold protein carrying a [4Fe-4S]2+ cluster + 2 S-Adenosyl-L-methionine + 2 Reduced [2Fe-2S] ferredoxin + 8 H+ <=> Dihydrolipoylprotein + [Fe-S] cluster scaffold protein + 2 Hydrogen sulfide + 4 Fe2+ + 2 L-Methionine + 2 5'-Deoxyadenosine + 2 Oxidized [2Fe-2S] ferredoxin (R12424, EC 2.8.1.8). Catalysed by lipoyl synthase: lipA.

Cobalamin biosynthesis, aerobic, uroporphyrinogen III => precorrin 2 => cobyrinate a,c-diamide (module M00925, partly present):
Step 1: Uroporphyrinogen III => Precorrin 2. Reaction R03194 (cobA, NRK68_19140), as in step 6 of module M00846.
Step 2: Precorrin 2 => Precorrin 3A. S-Adenosyl-L-methionine + Precorrin 2 <=> S-Adenosyl-L-homocysteine + Precorrin 3A + H+ (R03948, EC 2.1.1.130). Catalysed by precorrin-2 C20-methyltransferase / precorrin-3B C17-methyltransferase: NRK68_27245.
Step 3: Precorrin 3A => Precorrin 3B. Precorrin 3A + Oxygen + NADH + H+ <=> Precorrin 3B + NAD+ + H2O (R05217, EC 1.14.13.83). Catalysed by precorrin-3B synthase: NRK68_27235.
Step 4: Precorrin 3B => Precorrin 4. S-Adenosyl-L-methionine + Precorrin 3B <=> S-Adenosyl-L-homocysteine + Precorrin 4 (R05180, EC 2.1.1.131). Catalysed by precorrin-2 C20-methyltransferase / precorrin-3B C17-methyltransferase: NRK68_27245.
Step 5: Precorrin 4 => Precorrin 5. S-Adenosyl-L-methionine + Precorrin 4 <=> S-Adenosyl-L-homocysteine + Precorrin 5 (R05181, EC 2.1.1.133). Catalysed by precorrin-4/cobalt-precorrin-4 C11-methyltransferase: cobM (NRK68_27255).
Step 6: Precorrin 5 => Precorrin 6X. Precorrin 6X + Acetate + S-Adenosyl-L-homocysteine <=> Precorrin 5 + S-Adenosyl-L-methionine + H2O (R05219, EC 2.1.1.152). Catalysed by precorrin-6A synthase: cobF (NRK68_29020).
Step 7: Precorrin 6X => Precorrin 6Y. Precorrin 6Y + NADP+ <=> Precorrin 6X + NADPH + H+ (R05150, EC 1.3.1.54). Catalysed by precorrin-6A/cobalt-precorrin-6A reductase: NRK68_27250.
Step 8: Precorrin 6Y => Precorrin 8X. 2 S-Adenosyl-L-methionine + Precorrin 6Y <=> 2 S-Adenosyl-L-homocysteine + Precorrin 8X + CO2 (R05149, EC 2.1.1.132). Catalysed by precorrin-6B C5,15-methyltransferase / cobalt-precorrin-6B C5,C15-methyltransferase: cbiE (NRK68_06910), cbiE (NRK68_27260).
Step 9: Precorrin 8X <=> Hydrogenobyrinate (R05177, EC 5.4.99.61). Catalysed by precorrin-8X/cobalt-precorrin-8 methylmutase: NRK68_27240.
Step 10: Hydrogenobyrinate => Hydrogenobyrinate a,c diamide. Hydrogenobyrinate + 2 L-Glutamine + 2 ATP + 2 H2O <=> Hydrogenobyrinate a,c diamide + 2 Orthophosphate + 2 L-Glutamate + 2 ADP (R05224, EC 6.3.5.9). Catalysed by cobyrinic acid a,c-diamide synthase: NRK68_08370.
Step 11: Hydrogenobyrinate a,c diamide => Cob(II)yrinate a,c diamide. Hydrogenobyrinate a,c diamide + Cobalt ion + ATP + H2O <=> Cob(II)yrinate a,c diamide + Orthophosphate + ADP + H+ (R05227, EC 6.6.1.2). Catalysed by cobaltochelatase CobN: cobN (NRK68_27230).

Heme biosynthesis, plants and bacteria, glutamate => heme (module M00121, partly present):
Step 1: L-Glutamate => L-Glutamyl-tRNA(Glu). tRNA(Glu) + L-Glutamate + ATP <=> L-Glutamyl-tRNA(Glu) + Diphosphate + AMP (R05578, EC 6.1.1.17). Catalysed by glutamyl-tRNA synthetase: gltX (NRK68_24370).
Step 2: L-Glutamyl-tRNA(Glu) => (S)-4-Amino-5-oxopentanoate. Reaction R04109 (NRK68_19130), as in step 1 of module M00926.
Step 3: (S)-4-Amino-5-oxopentanoate => 5-Aminolevulinate. Reaction R02272 (hemL), as in step 2 of module M00926.
Step 4: 5-Aminolevulinate => Porphobilinogen. Reaction R00036 (hemB), as in step 3 of module M00926.
Step 5: Porphobilinogen => Hydroxymethylbilane. Reaction R00084 (hemC), as in step 4 of module M00926.
Step 6: Hydroxymethylbilane => Uroporphyrinogen III. Reaction R03165 (NRK68_13095, NRK68_19140), as in step 5 of module M00926.
Step 7: Uroporphyrinogen III => Coproporphyrinogen III. Reaction R03197 (hemE), as in step 6 of module M00926.
Step 8: Coproporphyrinogen III => Protoporphyrinogen IX. Reaction R03220 or R06895. No gene is listed for this step.
Step 9: Protoporphyrinogen IX => Protoporphyrin. Protoporphyrinogen IX + 3 Oxygen <=> Protoporphyrin + 3 Hydrogen peroxide (R03222, EC 1.3.3.4). Catalysed by protoporphyrinogen/coproporphyrinogen III oxidase: hemG. Alternatively: Protoporphyrinogen IX + 3 Quinone <=> Protoporphyrin + 3 Hydroquinone (R09489, EC 1.3.5.3). Catalysed by menaquinone-dependent protoporphyrinogen oxidase: NRK68_01805, NRK68_01895.
Step 10: Protoporphyrin => Heme. Protoporphyrin + Fe2+ <=> Heme + 2 H+ (R00310, EC 4.98.1.1). Catalysed by protoporphyrin/coproporphyrin ferrochelatase: NRK68_25900.

De novo pyrimidine biosynthesis, glutamine (+ PRPP) => UMP (module M00051, partly present):
Step 1: L-Glutamine => Carbamoyl phosphate. 2 ATP + L-Glutamine + HCO3- + H2O <=> 2 ADP + Orthophosphate + L-Glutamate + Carbamoyl phosphate (R00575, EC 6.3.5.5). Catalysed by carbamoyl-phosphate synthase large subunit: carB (NRK68_06520); carbamoyl-phosphate synthase small subunit: carA (NRK68_06525).
